Pathway: Metabolic pathways - Oryzomicrobium terrae (part 3 of 7)
KEGG pathway otr01100
Organism: Oryzomicrobium terrae (Prokaryotes > Bacteria > Betaproteobacteria > Oryzomicrobium)
The steps and any description are KEGG's general ones. This genome's genes are matched to them by orthology.
Only part of this genome's gene assignments is listed here.

Denitrification, nitrate => nitrogen (module M00529, complete in this genome)
Step 3: Nitric oxide <=> Nitrous oxide. 2 Nitric oxide + 2 Ferrocytochrome c + 2 H+ <=> Nitrous oxide + 2 Ferricytochrome c + H2O (R00294, EC 1.7.2.5). Catalysed by nitric oxide reductase subunit C: norC (OTERR_23820); nitric oxide reductase subunit B: norB (OTERR_23830).
Step 4: Nitrous oxide <=> Nitrogen. Nitrogen + 2 Ferricytochrome c + H2O <=> Nitrous oxide + 2 Ferrocytochrome c + 2 H+ (R02804, EC 1.7.2.4). Catalysed by nitrous-oxide reductase: nosZ (OTERR_26430).

Pyrimidine deoxyribonucleotide biosynthesis, UDP => dTTP (module M00938, complete in this genome)
Step 1: UDP <=> dUDP. Reaction R02018 (nrdA, nrdB), as in step 7 of module M00053.
Step 2: dUDP <=> dUTP. Reaction R02331 (ndk), as in step 8 of module M00053.
Step 3: dUTP <=> dUMP. dUTP + H2O <=> dUMP + Diphosphate (R02100, EC 3.6.1.23). Catalysed by dUTP diphosphatase: dut (OTERR_06850).
Step 4: dUMP <=> dTMP. dUMP + 5,10-Methylenetetrahydrofolate <=> Dihydrofolate + dTMP (R02101, EC 2.1.1.45). Catalysed by thymidylate synthase: thyA (OTERR_26970).
Step 5: dTMP <=> dTDP. ATP + dTMP <=> ADP + dTDP (R02094, EC 2.7.4.9). Catalysed by dTMP kinase: tmk (OTERR_15990).
Step 6: dTDP <=> dTTP. ATP + dTDP <=> ADP + dTTP (R02093, EC 2.7.4.6). Catalysed by nucleoside-diphosphate kinase: ndk.

Ornithine biosynthesis, glutamate => ornithine (module M00028, complete in this genome)
Step 1: L-Glutamate <=> N-Acetyl-L-glutamate. Acetyl-CoA + L-Glutamate <=> CoA + N-Acetyl-L-glutamate (R00259, EC 2.3.1.1). Catalysed by glutamate N-acetyltransferase / amino-acid N-acetyltransferase: argJ (OTERR_25150); amino-acid N-acetyltransferase: argA (OTERR_25780).
Step 2: N-Acetyl-L-glutamate <=> N-Acetyl-L-glutamate 5-phosphate. ATP + N-Acetyl-L-glutamate <=> ADP + N-Acetyl-L-glutamate 5-phosphate (R02649, EC 2.7.2.8). Catalysed by acetylglutamate kinase: argB (OTERR_05330).
Step 3: N-Acetyl-L-glutamate 5-phosphate <=> N-Acetyl-L-glutamate 5-semialdehyde. N-Acetyl-L-glutamate 5-semialdehyde + Orthophosphate + NADP+ <=> N-Acetyl-L-glutamate 5-phosphate + NADPH + H+ (R03443, EC 1.2.1.38). Catalysed by N-acetyl-gamma-glutamyl-phosphate reductase: argC (OTERR_00920).
Step 4: N-Acetyl-L-glutamate 5-semialdehyde <=> N-Acetylornithine. N-Acetylornithine + 2-Oxoglutarate <=> N-Acetyl-L-glutamate 5-semialdehyde + L-Glutamate (R02283, EC 2.6.1.11). Catalysed by acetylornithine/N-succinyldiaminopimelate aminotransferase: argD.
Step 5: N-Acetylornithine <=> L-Ornithine. N-Acetylornithine + L-Glutamate <=> L-Ornithine + N-Acetyl-L-glutamate (R02282, EC 2.3.1.35). Catalysed by glutamate N-acetyltransferase / amino-acid N-acetyltransferase: argJ.

Guanine ribonucleotide biosynthesis, IMP => GDP,GTP (module M00050, complete in this genome)
Step 1: IMP <=> Xanthosine 5'-phosphate. IMP + NAD+ + H2O <=> Xanthosine 5'-phosphate + NADH + H+ (R01130, EC 1.1.1.205). Catalysed by IMP dehydrogenase: guaB (OTERR_15710).
Step 2: Xanthosine 5'-phosphate <=> GMP. ATP + Xanthosine 5'-phosphate + Ammonia <=> AMP + Diphosphate + GMP (R01230, EC 6.3.5.2). Catalysed by GMP synthase (glutamine-hydrolysing): guaA (OTERR_15720). Alternatively: ATP + Xanthosine 5'-phosphate + L-Glutamine + H2O <=> AMP + Diphosphate + GMP + L-Glutamate (R01231, EC 6.3.5.2). Catalysed by GMP synthase (glutamine-hydrolysing): guaA.
Step 3: GMP <=> GDP. ATP + GMP <=> ADP + GDP (R00332, EC 2.7.4.8). Catalysed by guanylate kinase: gmk (OTERR_02450).
Step 4: GDP <=> GTP. ATP + GDP <=> ADP + GTP (R00330, EC 2.7.4.6). Catalysed by nucleoside-diphosphate kinase: ndk.

Pyrimidine ribonucleotide biosynthesis, UMP => UDP/UTP,CDP/CTP (module M00052, complete in this genome)
Step 1: UMP <=> UDP. ATP + UMP <=> ADP + UDP (R00158, EC 2.7.4.22). Catalysed by uridylate kinase: pyrH (OTERR_15440).
Step 2: UDP <=> UTP. ATP + UDP <=> ADP + UTP (R00156, EC 2.7.4.6). Catalysed by nucleoside-diphosphate kinase: ndk.
Step 3: UTP <=> CTP. ATP + UTP + Ammonia <=> ADP + Orthophosphate + CTP (R00571, EC 6.3.4.2). Catalysed by CTP synthase: pyrG (OTERR_13360). Alternatively: ATP + UTP + L-Glutamine + H2O <=> ADP + Orthophosphate + CTP + L-Glutamate (R00573, EC 6.3.4.2). Catalysed by CTP synthase: pyrG.
Step 4: CTP <=> CDP. ATP + CDP <=> ADP + CTP (R00570, EC 2.7.4.6). Catalysed by nucleoside-diphosphate kinase: ndk.

ADP-LDmanHep biosynthesis, sedoheptulose-7P => ADP-LDmanHep (module M00064, complete in this genome)
Step 1: Sedoheptulose 7-phosphate <=> D-glycero-beta-D-manno-Heptose 7-phosphate (R05645, EC 5.3.1.28). Catalysed by D-sedoheptulose 7-phosphate isomerase: gmhA (OTERR_25420).
Step 2: D-glycero-beta-D-manno-Heptose 7-phosphate <=> D-glycero-beta-D-manno-Heptose 1,7-bisphosphate. ATP + D-glycero-beta-D-manno-Heptose 7-phosphate <=> ADP + D-glycero-beta-D-manno-Heptose 1,7-bisphosphate (R05646, EC 2.7.1.167). Catalysed by D-glycero-beta-D-manno-heptose-7-phosphate kinase: rfaE1 (OTERR_21790).
Step 3: D-glycero-beta-D-manno-Heptose 1,7-bisphosphate <=> D-glycero-beta-D-manno-Heptose 1-phosphate. D-glycero-beta-D-manno-Heptose 1,7-bisphosphate + H2O <=> D-glycero-beta-D-manno-Heptose 1-phosphate + Orthophosphate (R05647, EC 3.1.3.82). Catalysed by D-glycero-D-manno-heptose 1,7-bisphosphate phosphatase: gmhB (OTERR_04240).
Step 4: D-glycero-beta-D-manno-Heptose 1-phosphate <=> ADP-D-glycero-beta-D-manno-heptose. ATP + D-glycero-beta-D-manno-Heptose 1-phosphate <=> Diphosphate + ADP-D-glycero-beta-D-manno-heptose (R05644, EC 2.7.7.70). Catalysed by D-glycero-beta-D-manno-heptose 1-phosphate adenylyltransferase: rfaE2 (OTERR_24520).
Step 5: ADP-D-glycero-beta-D-manno-heptose <=> ADP-L-glycero-beta-D-manno-heptose (R05176, EC 5.1.3.20). Catalysed by ADP-L-glycero-D-manno-heptose 6-epimerase: rfaD (OTERR_21780).

NAD biosynthesis, aspartate => quinolinate => NAD (module M00115, complete in this genome)
Step 1: L-Aspartate <=> Iminoaspartate. L-Aspartate + Oxygen <=> Iminoaspartate + Hydrogen peroxide (R00481, EC 1.4.3.16). Catalysed by L-aspartate oxidase: nadB (OTERR_16650).
Step 2: Iminoaspartate <=> Quinolinate. Quinolinate + 2 H2O + Orthophosphate <=> Iminoaspartate + Glycerone phosphate (R04292, EC 2.5.1.72). Catalysed by quinolinate synthase: nadA (OTERR_04800).
Step 3: Quinolinate <=> Nicotinate D-ribonucleotide. Nicotinate D-ribonucleotide + Diphosphate + CO2 <=> Quinolinate + 5-Phospho-alpha-D-ribose 1-diphosphate (R03348, EC 2.4.2.19). Catalysed by nicotinate-nucleotide pyrophosphorylase (carboxylating): nadC (OTERR_14930).
Step 4: Nicotinate D-ribonucleotide <=> Deamino-NAD+. ATP + Nicotinate D-ribonucleotide <=> Diphosphate + Deamino-NAD+ (R03005, EC 2.7.7.18). Catalysed by nicotinate-nucleotide adenylyltransferase: nadD (OTERR_28660).
Step 5: Deamino-NAD+ <=> NAD+. ATP + Deamino-NAD+ + L-Glutamine + H2O <=> AMP + Diphosphate + NAD+ + L-Glutamate (R00257, EC 6.3.5.1). Catalysed by NAD+ synthase (glutamine-hydrolysing): nadE (OTERR_08500).

Pentose phosphate pathway, non-oxidative phase, fructose-6P => ribose-5P (module M00007, complete in this genome)
Step 1: D-Fructose 6-phosphate + D-Glyceraldehyde 3-phosphate <=> D-Erythrose 4-phosphate + D-Xylulose 5-phosphate (R01067, EC 2.2.1.1). Catalysed by transketolase: tkt (OTERR_25860).
Step 2: D-Erythrose 4-phosphate + D-Fructose 6-phosphate <=> Sedoheptulose 7-phosphate + D-Glyceraldehyde 3-phosphate. Sedoheptulose 7-phosphate + D-Glyceraldehyde 3-phosphate <=> D-Erythrose 4-phosphate + D-Fructose 6-phosphate (R08575, EC 2.2.1.2). Catalysed by transaldolase: talA (OTERR_17670).
Step 3: Sedoheptulose 7-phosphate + D-Glyceraldehyde 3-phosphate <=> D-Ribose 5-phosphate + D-Xylulose 5-phosphate (R01641, EC 2.2.1.1). Catalysed by transketolase: tkt.
Step 4: D-Xylulose 5-phosphate <=> D-Ribulose 5-phosphate. D-Ribulose 5-phosphate <=> D-Xylulose 5-phosphate (R01529, EC 5.1.3.1). Catalysed by ribulose-phosphate 3-epimerase: rpe (OTERR_25110).
Step 5: D-Ribulose 5-phosphate <=> D-Ribose 5-phosphate. D-Ribose 5-phosphate <=> D-Ribulose 5-phosphate (R01056, EC 5.3.1.6). Catalysed by ribose 5-phosphate isomerase A: rpiA (OTERR_25740).

Coenzyme A biosynthesis, pantothenate => CoA (module M00120, complete in this genome)
Step 1: Pantothenate <=> D-4'-Phosphopantothenate. ATP + Pantothenate <=> ADP + D-4'-Phosphopantothenate (R03018, EC 2.7.1.33). Catalysed by biotin---[acetyl-CoA-carboxylase] ligase / type III pantothenate kinase: birA (OTERR_04740).
Step 2: D-4'-Phosphopantothenate <=> (R)-4'-Phosphopantothenoyl-L-cysteine. CTP + D-4'-Phosphopantothenate + L-Cysteine <=> CMP + Diphosphate + (R)-4'-Phosphopantothenoyl-L-cysteine (R04231, EC 6.3.2.5). Catalysed by phosphopantothenoylcysteine decarboxylase / phosphopantothenate---cysteine ligase: dfp (OTERR_06840).
Step 3: (R)-4'-Phosphopantothenoyl-L-cysteine <=> Pantetheine 4'-phosphate. (R)-4'-Phosphopantothenoyl-L-cysteine <=> Pantetheine 4'-phosphate + CO2 (R03269, EC 4.1.1.36). Catalysed by phosphopantothenoylcysteine decarboxylase / phosphopantothenate---cysteine ligase: dfp.
Step 4: Pantetheine 4'-phosphate <=> Dephospho-CoA. ATP + Pantetheine 4'-phosphate <=> Diphosphate + Dephospho-CoA (R03035, EC 2.7.7.3). Catalysed by pantetheine-phosphate adenylyltransferase: coaD (OTERR_04030).
Step 5: Dephospho-CoA <=> CoA. ATP + Dephospho-CoA <=> ADP + CoA (R00130, EC 2.7.1.24). Catalysed by dephospho-CoA kinase: coaE (OTERR_04710).

Biotin biosynthesis, pimeloyl-ACP/CoA => biotin (module M00123, complete in this genome)
Step 1: Pimeloyl-[acyl-carrier protein] <=> 8-Amino-7-oxononanoate. Pimeloyl-[acyl-carrier protein] + L-Alanine <=> 8-Amino-7-oxononanoate + Acyl-carrier protein + CO2 (R10124, EC 2.3.1.47). Catalysed by 8-amino-7-oxononanoate synthase: bioF (OTERR_17130).
Step 2: New starting compound: Pimeloyl-CoA <=> 8-Amino-7-oxononanoate. Pimeloyl-CoA + L-Alanine <=> 8-Amino-7-oxononanoate + CoA + CO2 (R03210, EC 2.3.1.47). Catalysed by 8-amino-7-oxononanoate synthase: bioF.
Step 3: 8-Amino-7-oxononanoate <=> 7,8-Diaminononanoate. S-Adenosyl-L-methionine + 8-Amino-7-oxononanoate <=> S-Adenosyl-4-methylthio-2-oxobutanoate + 7,8-Diaminononanoate (R03231, EC 2.6.1.62). Catalysed by adenosylmethionine---8-amino-7-oxononanoate aminotransferase: bioA (OTERR_17120).
Step 4: 7,8-Diaminononanoate <=> Dethiobiotin. ATP + 7,8-Diaminononanoate + CO2 <=> ADP + Orthophosphate + Dethiobiotin (R03182, EC 6.3.3.3). Catalysed by dethiobiotin synthetase: bioD (OTERR_17160).
Step 5: Dethiobiotin <=> Biotin. Dethiobiotin + Sulfur donor + 2 S-Adenosyl-L-methionine + 2 e- + 2 H+ <=> Biotin + 2 L-Methionine + 2 5'-Deoxyadenosine (R01078, EC 2.8.1.6). Catalysed by biotin synthase: bioB (OTERR_05210).

Molybdenum cofactor biosynthesis, GTP => molybdenum cofactor (module M00880, complete in this genome)
Step 1: GTP <=> (8S)-3',8-Cyclo-7,8-dihydroguanosine 5'-triphosphate. GTP + S-Adenosyl-L-methionine + Reduced acceptor <=> (8S)-3',8-Cyclo-7,8-dihydroguanosine 5'-triphosphate + 5'-Deoxyadenosine + L-Methionine + Acceptor (R09394, EC 4.1.99.22). Catalysed by GTP 3',8-cyclase: moaA (OTERR_17530).
Step 2: (8S)-3',8-Cyclo-7,8-dihydroguanosine 5'-triphosphate <=> Precursor Z. (8S)-3',8-Cyclo-7,8-dihydroguanosine 5'-triphosphate + H2O <=> Precursor Z + Diphosphate (R11372, EC 4.6.1.17). Catalysed by cyclic pyranopterin monophosphate synthase: moaC (OTERR_07550).
Step 3: Precursor Z <=> Molybdopterin. Precursor Z + 2 Thiocarboxy-[sulfur-carrier protein] <=> Molybdopterin + 2 Sulfur-carrier protein (R09395, EC 2.8.1.12). Catalysed by molybdopterin synthase catalytic subunit: moaE (OTERR_20230).
Step 4: Molybdopterin <=> Adenylated molybdopterin. ATP + Molybdopterin <=> Diphosphate + Adenylated molybdopterin (R09726, EC 2.7.7.75). Catalysed by molybdopterin adenylyltransferase: mogA (OTERR_26950).
Step 5: Adenylated molybdopterin <=> Molybdoenzyme molybdenum cofactor. Adenylated molybdopterin + Molybdate <=> Molybdoenzyme molybdenum cofactor + AMP + H2O (R09735, EC 2.10.1.1). Catalysed by molybdopterin molybdotransferase: moeA (OTERR_20250).

Adenine ribonucleotide biosynthesis, IMP => ADP,ATP (module M00049, complete in this genome)
Step 1: IMP <=> N6-(1,2-Dicarboxyethyl)-AMP. GTP + IMP + L-Aspartate <=> GDP + Orthophosphate + N6-(1,2-Dicarboxyethyl)-AMP (R01135, EC 6.3.4.4). Catalysed by adenylosuccinate synthase: purA (OTERR_18720).
Step 2: N6-(1,2-Dicarboxyethyl)-AMP <=> AMP. N6-(1,2-Dicarboxyethyl)-AMP <=> Fumarate + AMP (R01083, EC 4.3.2.2). Catalysed by adenylosuccinate lyase: purB.
Step 3: AMP <=> ADP. ATP + AMP <=> 2 ADP (R00127, EC 2.7.4.3). Catalysed by adenylate kinase: adk (OTERR_21410).
Step 4: ADP <=> ATP. ATP + NDP <=> ADP + Nucleoside triphosphate (R00331, EC 2.7.4.6). Catalysed by nucleoside-diphosphate kinase: ndk.

CMP-KDO biosynthesis, ribulose-5P => CMP-KDO (module M00063, complete in this genome)
Step 1: D-Ribulose 5-phosphate <=> D-Arabinose 5-phosphate. D-Arabinose 5-phosphate <=> D-Ribulose 5-phosphate (R01530, EC 5.3.1.13). Catalysed by arabinose-5-phosphate isomerase: kdsD (OTERR_24890).
Step 2: D-Arabinose 5-phosphate <=> 3-Deoxy-D-manno-octulosonate 8-phosphate. 3-Deoxy-D-manno-octulosonate 8-phosphate + Orthophosphate <=> Phosphoenolpyruvate + D-Arabinose 5-phosphate + H2O (R03254, EC 2.5.1.55). Catalysed by 2-dehydro-3-deoxyphosphooctonate aldolase (KDO 8-P synthase): kdsA (OTERR_13370).
Step 3: 3-Deoxy-D-manno-octulosonate 8-phosphate <=> 3-Deoxy-D-manno-octulosonate. 3-Deoxy-D-manno-octulosonate 8-phosphate + H2O <=> 3-Deoxy-D-manno-octulosonate + Orthophosphate (R03350, EC 3.1.3.45). Catalysed by 3-deoxy-D-manno-octulosonate 8-phosphate phosphatase (KDO 8-P phosphatase): kdsC (OTERR_24900).
Step 4: 3-Deoxy-D-manno-octulosonate <=> CMP-3-deoxy-D-manno-octulosonate. CTP + 3-Deoxy-D-manno-octulosonate <=> Diphosphate + CMP-3-deoxy-D-manno-octulosonate (R03351, EC 2.7.7.38). Catalysed by 3-deoxy-manno-octulosonate cytidylyltransferase (CMP-KDO synthetase): kdsB (OTERR_21420).

Leucine biosynthesis, 2-oxoisovalerate => 2-oxoisocaproate (module M00432, complete in this genome)
Step 1: 3-Methyl-2-oxobutanoic acid + Acetyl-CoA <=> alpha-Isopropylmalate. alpha-Isopropylmalate + CoA <=> Acetyl-CoA + 3-Methyl-2-oxobutanoic acid + H2O (R01213, EC 2.3.3.13). Catalysed by 2-isopropylmalate synthase: leuA (OTERR_07180), leuA (OTERR_07820).
Step 2: alpha-Isopropylmalate => (2R,3S)-3-Isopropylmalate. alpha-Isopropylmalate <=> 2-Isopropylmaleate + H2O (R03968, EC 4.2.1.33). Catalysed by 3-isopropylmalate/(R)-2-methylmalate dehydratase large subunit: leuC (OTERR_10290); 3-isopropylmalate/(R)-2-methylmalate dehydratase small subunit: leuD (OTERR_10300). Then: (2R,3S)-3-Isopropylmalate <=> 2-Isopropylmaleate + H2O (R04001, EC 4.2.1.33). Catalysed by 3-isopropylmalate/(R)-2-methylmalate dehydratase large subunit: leuC; 3-isopropylmalate/(R)-2-methylmalate dehydratase small subunit: leuD.
Step 3: (2R,3S)-3-Isopropylmalate <=> 4-Methyl-2-oxopentanoate. (2R,3S)-3-Isopropylmalate + NAD+ <=> (2S)-2-Isopropyl-3-oxosuccinate + NADH + H+ (R04426, EC 1.1.1.85). Catalysed by 3-isopropylmalate dehydrogenase: leuB (OTERR_10310). Then: 4-Methyl-2-oxopentanoate + CO2 <=> (2S)-2-Isopropyl-3-oxosuccinate (R01652). Non-enzymatic.

Fatty acid biosynthesis, initiation (module M00082, complete in this genome)
Step 1: Acetyl-CoA <=> Malonyl-CoA. ATP + Acetyl-CoA + HCO3- <=> ADP + Orthophosphate + Malonyl-CoA (R00742, EC 6.4.1.2). Catalysed by acetyl-CoA carboxylase, biotin carboxylase subunit: accC (OTERR_03580); acetyl-CoA carboxylase carboxyl transferase subunit alpha: accA (OTERR_18960); acetyl-CoA carboxylase carboxyl transferase subunit beta: accD (OTERR_10390); acetyl-CoA carboxylase biotin carboxyl carrier protein: accB (OTERR_03590).
Step 2: Malonyl-CoA <=> Malonyl-[acyl-carrier protein]. Malonyl-CoA + Acyl-carrier protein <=> CoA + Malonyl-[acyl-carrier protein] (R01626, EC 2.3.1.39). Catalysed by [acyl-carrier-protein] S-malonyltransferase: fabD (OTERR_16700).
Step 3: From the substrate of step 1: Acetyl-CoA <=> Acetyl-[acyl-carrier protein]. Reaction R01624.
Step 4: Acetyl-[acyl-carrier protein] + Malonyl-[acyl-carrier protein] <=> Acetoacetyl-[acp]. Reaction R04355 (fabB, fabF), as in step 1 of module M00083.
Alternative to steps 3-4: Acetyl-CoA + Malonyl-[acyl-carrier protein] <=> Acetoacetyl-[acp]. Acetyl-CoA + Malonyl-[acyl-carrier protein] <=> Acetoacetyl-[acp] + CoA + CO2 (R10707, EC 2.3.1.180). Catalysed by 3-oxoacyl-[acyl-carrier-protein] synthase III: fabH (OTERR_16710), fabH (OTERR_18140).

dTDP-L-Rha biosynthesis, Glc-1P => dTDP-L-Rha (module M00793, complete in this genome)
Step 1: D-Glucose 1-phosphate <=> dTDP-glucose. dTTP + D-Glucose 1-phosphate <=> Diphosphate + dTDP-glucose (R02328, EC 2.7.7.24). Catalysed by glucose-1-phosphate thymidylyltransferase: rmlA (OTERR_27960).
Step 2: dTDP-glucose <=> dTDP-4-oxo-6-deoxy-D-glucose. dTDP-glucose <=> dTDP-4-oxo-6-deoxy-D-glucose + H2O (R06513, EC 4.2.1.46). Catalysed by dTDP-glucose 4,6-dehydratase: rmlB (OTERR_27980).
Step 3: dTDP-4-oxo-6-deoxy-D-glucose <=> dTDP-4-dehydro-beta-L-rhamnose (R06514, EC 5.1.3.13). Catalysed by dTDP-4-dehydrorhamnose 3,5-epimerase: rmlC (OTERR_27950).
Step 4: dTDP-4-dehydro-beta-L-rhamnose <=> dTDP-L-rhamnose. dTDP-L-rhamnose + NADP+ <=> dTDP-4-dehydro-beta-L-rhamnose + NADPH + H+ (R02777, EC 1.1.1.133). Catalysed by dTDP-4-dehydrorhamnose reductase: rmlD (OTERR_27970).

Lipoic acid biosynthesis, plants and bacteria, octanoyl-ACP => dihydrolipoyl-E2/H (module M00881, complete in this genome)
Step 1: Octanoyl-[acp] <=> [Lipoyl-carrier protein E2]-N6-octanoyl-L-lysine. Octanoyl-[acp] + Lipoyl-carrier protein E2 <=> [Lipoyl-carrier protein E2]-N6-octanoyl-L-lysine + Acyl-carrier protein (R12427, EC 2.3.1.181). Catalysed by lipoyl(octanoyl) transferase: lipB (OTERR_01320).
Step 2: [Lipoyl-carrier protein E2]-N6-octanoyl-L-lysine <=> Enzyme N6-(dihydrolipoyl)lysine. [Lipoyl-carrier protein E2]-N6-octanoyl-L-lysine + [Fe-S] cluster scaffold protein carrying a [4Fe-4S]2+ cluster + 2 S-Adenosyl-L-methionine + 2 Reduced [2Fe-2S] ferredoxin + 8 H+ <=> Enzyme N6-(dihydrolipoyl)lysine + [Fe-S] cluster scaffold protein + 2 Hydrogen sulfide + 4 Fe2+ + 2 L-Methionine + 2 5'-Deoxyadenosine + 2 Oxidized [2Fe-2S] ferredoxin (R12423, EC 2.8.1.8). Catalysed by lipoyl synthase: lipA (OTERR_01330).
Step 3: From the substrate of step 1: Octanoyl-[acp] <=> [Glycine cleavage system H]-N6-octanoyl-L-lysine. Octanoyl-[acp] + Glycine cleavage system H <=> [Glycine cleavage system H]-N6-octanoyl-L-lysine + Acyl-carrier protein (R12428, EC 2.3.1.181). Catalysed by lipoyl(octanoyl) transferase: lipB.
Step 4: [Glycine cleavage system H]-N6-octanoyl-L-lysine <=> Dihydrolipoylprotein. [Glycine cleavage system H]-N6-octanoyl-L-lysine + [Fe-S] cluster scaffold protein carrying a [4Fe-4S]2+ cluster + 2 S-Adenosyl-L-methionine + 2 Reduced [2Fe-2S] ferredoxin + 8 H+ <=> Dihydrolipoylprotein + [Fe-S] cluster scaffold protein + 2 Hydrogen sulfide + 4 Fe2+ + 2 L-Methionine + 2 5'-Deoxyadenosine + 2 Oxidized [2Fe-2S] ferredoxin (R12424, EC 2.8.1.8). Catalysed by lipoyl synthase: lipA.

Serine biosynthesis, glycerate-3P => serine (module M00020, complete in this genome)
Step 1: 3-Phospho-D-glycerate <=> 3-Phosphonooxypyruvate. 3-Phospho-D-glycerate + NAD+ <=> 3-Phosphonooxypyruvate + NADH + H+ (R01513, EC 1.1.1.95). Catalysed by D-3-phosphoglycerate dehydrogenase / 2-oxoglutarate reductase: serA (OTERR_09930).
Step 2: 3-Phosphonooxypyruvate <=> O-Phospho-L-serine. O-Phospho-L-serine + 2-Oxoglutarate <=> 3-Phosphonooxypyruvate + L-Glutamate (R04173, EC 2.6.1.52). Catalysed by phosphoserine aminotransferase: serC (OTERR_21890).
Step 3: O-Phospho-L-serine <=> L-Serine. O-Phospho-L-serine + H2O <=> L-Serine + Orthophosphate (R00582, EC 3.1.3.3). Catalysed by phosphoserine phosphatase: serB (OTERR_14120); phosphoserine / homoserine phosphotransferase: thrH.

Phenylalanine biosynthesis, chorismate => phenylpyruvate => phenylalanine (module M00024, complete in this genome)
Step 1: Chorismate <=> Prephenate (R01715, EC 5.4.99.5). Catalysed by chorismate mutase: pheA1 (OTERR_28140); chorismate mutase / prephenate dehydratase: pheA (OTERR_21880).
Step 2: Prephenate <=> Phenylpyruvate. Prephenate <=> Phenylpyruvate + H2O + CO2 (R01373, EC 4.2.1.51, 4.2.1.91). Catalysed by cyclohexadienyl dehydratase: pheC (OTERR_28150); chorismate mutase / prephenate dehydratase: pheA.
Step 3: Phenylpyruvate <=> L-Phenylalanine. L-Phenylalanine + 2-Oxoglutarate <=> Phenylpyruvate + L-Glutamate (R00694, EC 2.6.1.57, 2.6.1.9). Catalysed by histidinol-phosphate aminotransferase: hisC; aromatic-amino-acid transaminase: tyrB (OTERR_06970), tyrB (OTERR_15250).

Tyrosine biosynthesis, chorismate => HPP => tyrosine (module M00025, complete in this genome)
Step 1: Chorismate <=> Prephenate. Reaction R01715 (pheA1, pheA), as in step 1 of module M00024.
Step 2: Prephenate <=> 3-(4-Hydroxyphenyl)pyruvate. Prephenate + NAD+ <=> 3-(4-Hydroxyphenyl)pyruvate + CO2 + NADH + H+ (R01728, EC 1.3.1.12). Catalysed by prephenate dehydrogenase: tyrA (OTERR_21860).
Step 3: 3-(4-Hydroxyphenyl)pyruvate <=> L-Tyrosine. L-Tyrosine + 2-Oxoglutarate <=> 3-(4-Hydroxyphenyl)pyruvate + L-Glutamate (R00734, EC 2.6.1.57, 2.6.1.9). Catalysed by histidinol-phosphate aminotransferase: hisC; aromatic-amino-acid transaminase: tyrB.

Proline biosynthesis, glutamate => proline (module M00015, complete in this genome)
Step 1: L-Glutamate <=> L-Glutamyl 5-phosphate. ATP + L-Glutamate <=> ADP + L-Glutamyl 5-phosphate (R00239, EC 2.7.2.11). Catalysed by glutamate 5-kinase: proB (OTERR_23330).
Step 2: L-Glutamyl 5-phosphate <=> L-Glutamate 5-semialdehyde. L-Glutamate 5-semialdehyde + Orthophosphate + NADP+ <=> L-Glutamyl 5-phosphate + NADPH + H+ (R03313, EC 1.2.1.41). Catalysed by glutamate-5-semialdehyde dehydrogenase: proA (OTERR_26710).
Step 3: L-Glutamate 5-semialdehyde <=> (S)-1-Pyrroline-5-carboxylate. L-Glutamate 5-semialdehyde <=> (S)-1-Pyrroline-5-carboxylate + H2O (R03314). Non-enzymatic.
Step 4: (S)-1-Pyrroline-5-carboxylate <=> L-Proline. L-Proline + NADP+ <=> (S)-1-Pyrroline-5-carboxylate + NADPH + H+ (R01251, EC 1.5.1.2). Catalysed by pyrroline-5-carboxylate reductase: proC (OTERR_29100).

Assimilatory nitrate reduction, nitrate => ammonia (module M00531, complete in this genome)
Step 1: Nitrate <=> Nitrite. Reaction R00798 (nasA, napA, napB), as in step 1 of module M00529.
Step 2: Nitrite <=> Ammonia. Ammonia + 3 NAD+ + 2 H2O <=> Nitrite + 3 NADH + 3 H+ (R00787, EC 1.7.1.4). Catalysed by nitrite reductase [NAD(P)H] small subunit: nirD (OTERR_09630); nitrite reductase [NAD(P)H] large subunit: nirB (OTERR_09620). Alternatively: Ammonia + 3 NADP+ + 2 H2O <=> Nitrite + 3 NADPH + 3 H+ (R00789, EC 1.7.1.4). Catalysed by nitrite reductase [NAD(P)H] small subunit: nirD; nitrite reductase [NAD(P)H] large subunit: nirB.

Phosphatidylethanolamine (PE) biosynthesis, PA => PS => PE (module M00093, complete in this genome)
Step 1: Phosphatidate <=> CDP-diacylglycerol. CTP + Phosphatidate <=> Diphosphate + CDP-diacylglycerol (R01799, EC 2.7.7.41). Catalysed by phosphatidate cytidylyltransferase: cdsA (OTERR_15470).
Step 2: CDP-diacylglycerol <=> Phosphatidylserine. CDP-diacylglycerol + L-Serine <=> CMP + Phosphatidylserine (R01800, EC 2.7.8.8). Catalysed by CDP-diacylglycerol---serine O-phosphatidyltransferase: pssA (OTERR_07730).
Step 3: Phosphatidylserine <=> Phosphatidylethanolamine. Phosphatidylserine <=> Phosphatidylethanolamine + CO2 (R02055, EC 4.1.1.65). Catalysed by phosphatidylserine decarboxylase: psd (OTERR_07720).

Arginine biosynthesis, ornithine => arginine (module M00844, complete in this genome)
Step 1: Carbamoyl phosphate + L-Ornithine <=> L-Citrulline. Carbamoyl phosphate + L-Ornithine <=> Orthophosphate + L-Citrulline (R01398, EC 2.1.3.3). Catalysed by ornithine carbamoyltransferase: argF (OTERR_21260).
Step 2: L-Citrulline + L-Aspartate <=> N-(L-Arginino)succinate. ATP + L-Citrulline + L-Aspartate <=> AMP + Diphosphate + N-(L-Arginino)succinate (R01954, EC 6.3.4.5). Catalysed by argininosuccinate synthase: argG (OTERR_21250).
Step 3: N-(L-Arginino)succinate <=> L-Arginine + Fumarate. N-(L-Arginino)succinate <=> Fumarate + L-Arginine (R01086, EC 4.3.2.1). Catalysed by argininosuccinate lyase: argH (OTERR_05850).

Cysteine biosynthesis, serine => cysteine (module M00021, complete in this genome)
Step 1: L-Serine <=> O-Acetyl-L-serine. L-Serine + Acetyl-CoA <=> O-Acetyl-L-serine + CoA (R00586, EC 2.3.1.30). Catalysed by serine O-acetyltransferase: cysE (OTERR_13980), cysE (OTERR_15790), cysE (OTERR_19080).
Step 2: O-Acetyl-L-serine + Hydrogen sulfide <=> L-Cysteine. O-Acetyl-L-serine + Hydrogen sulfide <=> L-Cysteine + Acetate (R00897, EC 2.5.1.47). Catalysed by cysteine synthase: cysK (OTERR_24560).

Phosphate acetyltransferase-acetate kinase pathway, acetyl-CoA => acetate (module M00579, complete in this genome)
Step 1: Acetyl-CoA <=> Acetyl phosphate. Acetyl-CoA + Orthophosphate <=> CoA + Acetyl phosphate (R00230, EC 2.3.1.8). Catalysed by phosphate acetyltransferase: pta (OTERR_19750).
Step 2: Acetyl phosphate <=> Acetate. ATP + Acetate <=> ADP + Acetyl phosphate (R00315, EC 2.7.2.1). Catalysed by acetate kinase: ackA (OTERR_19760).

Proline degradation, proline => glutamate (module M00970, complete in this genome)
Step 1: L-Proline <=> (S)-1-Pyrroline-5-carboxylate. L-Proline + Quinone <=> (S)-1-Pyrroline-5-carboxylate + Hydroquinone (R01253, EC 1.5.5.2). Catalysed by RHH-type transcriptional regulator, proline utilization regulon repressor / proline dehydrogenase / delta 1-pyrroline-5-carboxylate dehydrogenase: putA (OTERR_09850).
Step 2: (S)-1-Pyrroline-5-carboxylate <=> L-Glutamate 5-semialdehyde. L-Glutamate 5-semialdehyde <=> (S)-1-Pyrroline-5-carboxylate + H2O (R03314). Non-enzymatic.
Step 3: L-Glutamate 5-semialdehyde <=> L-Glutamate. L-Glutamate 5-semialdehyde + NADP+ + H2O <=> L-Glutamate + NADPH + H+ (R13148, EC 1.2.1.88). Catalysed by RHH-type transcriptional regulator, proline utilization regulon repressor / proline dehydrogenase / delta 1-pyrroline-5-carboxylate dehydrogenase: putA.

UDP-GlcA/GalA biosynthesis, UDP-Glc => UDP-GlcA => UDP-GalA (module M00999, complete in this genome)
Step 1: UDP-glucose <=> UDP-glucuronate. UDP-glucose + H2O + 2 NAD+ <=> UDP-glucuronate + 2 NADH + 2 H+ (R00286, EC 1.1.1.22). Catalysed by UDPglucose 6-dehydrogenase: ugd (OTERR_21800).
Step 2: UDP-glucuronate <=> UDP-D-galacturonate (R01385, EC 5.1.3.6). Catalysed by UDP-glucuronate 4-epimerase: OTERR_28010.

Cobalamin biosynthesis, anaerobic, uroporphyrinogen III => sirohydrochlorin => cobyrinate a,c-diamide (module M00924, partly present)
Step 1: Uroporphyrinogen III <=> Precorrin 2. 2 S-Adenosyl-L-methionine + Uroporphyrinogen III <=> 2 S-Adenosyl-L-homocysteine + Precorrin 2 (R03194, EC 2.1.1.107). Catalysed by uroporphyrin-III C-methyltransferase: hemX (OTERR_05750).
Step 2: Precorrin 2 <=> Sirohydrochlorin. Reaction R03947.
Step 3: Sirohydrochlorin <=> Cobalt-sirohydrochlorin. Sirohydrochlorin + Cobalt ion <=> Cobalt-sirohydrochlorin + 2 H+ (R05807, EC 4.99.1.3). Catalysed by sirohydrochlorin cobaltochelatase: cbiX (OTERR_09640), cbiX (OTERR_16150).
Step 4: Cobalt-sirohydrochlorin <=> Cobalt-factor III. Cobalt-sirohydrochlorin + S-Adenosyl-L-methionine <=> Cobalt-factor III + S-Adenosyl-L-homocysteine (R05808, EC 2.1.1.151). Catalysed by precorrin-2/cobalt-factor-2 C20-methyltransferase: cbiL (OTERR_16190).
Step 5: Cobalt-factor III <=> Cobalt-precorrin 4. S-Adenosyl-L-methionine + Cobalt-factor III + Reduced acceptor <=> S-Adenosyl-L-homocysteine + Cobalt-precorrin 4 + Acceptor (R11580, EC 2.1.1.272). Catalysed by precorrin-3B C17-methyltransferase / cobalt-factor III methyltransferase: cobJ (OTERR_16220).
Step 6: Cobalt-precorrin 4 <=> Cobalt-precorrin 5A. Cobalt-precorrin 4 + S-Adenosyl-L-methionine <=> Cobalt-precorrin 5A + S-Adenosyl-L-homocysteine (R05810, EC 2.1.1.271). Catalysed by precorrin-4/cobalt-precorrin-4 C11-methyltransferase: cobM (OTERR_16140).
Step 7: Cobalt-precorrin 5A <=> Cobalt-precorrin 5B. Cobalt-precorrin 5A + H2O <=> Cobalt-precorrin 5B + Acetaldehyde (R07772, EC 3.7.1.12). Catalysed by cobalt-precorrin 5A hydrolase: cbiG (OTERR_16200), cbiG (OTERR_16210).
Step 8: Cobalt-precorrin 5B <=> Cobalt-precorrin 6. Cobalt-precorrin 5B + S-Adenosyl-L-methionine <=> Cobalt-precorrin 6 + S-Adenosyl-L-homocysteine (R07773, EC 2.1.1.195). Catalysed by cobalt-precorrin-5B (C1)-methyltransferase: cbiD (OTERR_16170).
Step 9: Cobalt-precorrin 6 <=> Cobalt-dihydro-precorrin 6. Reaction R05812.
Step 10: Cobalt-dihydro-precorrin 6 <=> Cobalt-precorrin 7. Cobalt-dihydro-precorrin 6 + S-Adenosyl-L-methionine <=> Cobalt-precorrin 7 + S-Adenosyl-L-homocysteine + CO2 (R07774, EC 2.1.1.196). Catalysed by precorrin-6B C5,15-methyltransferase / cobalt-precorrin-6B C5,C15-methyltransferase: cobL (OTERR_16180).
Step 11: Cobalt-precorrin 7 <=> Cobalt-precorrin 8. Cobalt-precorrin 7 + S-Adenosyl-L-methionine <=> Cobalt-precorrin 8 + S-Adenosyl-L-homocysteine (R07775, EC 2.1.1.289). Catalysed by precorrin-6B C5,15-methyltransferase / cobalt-precorrin-6B C5,C15-methyltransferase: cobL.
Step 12: Cobalt-precorrin 8 <=> Cobyrinate (R05814, EC 5.4.99.60). Catalysed by precorrin-8X/cobalt-precorrin-8 methylmutase: cobH (OTERR_16160).
Step 13: Cobyrinate <=> Cob(II)yrinate a,c diamide. Cobyrinate + 2 L-Glutamine + 2 ATP + 2 H2O <=> Cob(II)yrinate a,c diamide + 2 L-Glutamate + 2 ADP + 2 Orthophosphate (R05815, EC 6.3.5.11). Catalysed by cobyrinic acid a,c-diamide synthase: cbiA (OTERR_29690).

KDO2-lipid A biosynthesis, Raetz pathway, LpxL-LpxM type (module M00060, partly present)
Step 1: UDP-N-acetyl-alpha-D-glucosamine <=> UDP-3-O-(3-hydroxytetradecanoyl)-N-acetylglucosamine. (3R)-3-Hydroxytetradecanoyl-[acyl-carrier protein] + UDP-N-acetyl-alpha-D-glucosamine <=> Acyl-carrier protein + UDP-3-O-(3-hydroxytetradecanoyl)-N-acetylglucosamine (R04567, EC 2.3.1.129). Catalysed by UDP-N-acetylglucosamine acyltransferase: lpxA (OTERR_15540).
Step 2: UDP-3-O-(3-hydroxytetradecanoyl)-N-acetylglucosamine <=> UDP-3-O-(3-hydroxytetradecanoyl)-D-glucosamine. UDP-3-O-(3-hydroxytetradecanoyl)-N-acetylglucosamine + H2O <=> UDP-3-O-(3-hydroxytetradecanoyl)-D-glucosamine + Acetate (R04587, EC 3.5.1.108). Catalysed by UDP-3-O-[3-hydroxymyristoyl] N-acetylglucosamine deacetylase: lpxC (OTERR_25200).
Step 3: UDP-3-O-(3-hydroxytetradecanoyl)-D-glucosamine <=> UDP-2,3-bis(3-hydroxytetradecanoyl)glucosamine. UDP-3-O-(3-hydroxytetradecanoyl)-D-glucosamine + (3R)-3-Hydroxytetradecanoyl-[acyl-carrier protein] <=> UDP-2,3-bis(3-hydroxytetradecanoyl)glucosamine + Acyl-carrier protein (R04550, EC 2.3.1.191). Catalysed by UDP-3-O-[3-hydroxymyristoyl] glucosamine N-acyltransferase: lpxD (OTERR_15520).
Step 4: UDP-2,3-bis(3-hydroxytetradecanoyl)glucosamine <=> Lipid X. UDP-2,3-bis(3-hydroxytetradecanoyl)glucosamine + H2O <=> UMP + Lipid X (R04549, EC 3.6.1.54). Catalysed by UDP-2,3-diacylglucosamine hydrolase: lpxH (OTERR_10620).
Step 5: UDP-2,3-bis(3-hydroxytetradecanoyl)glucosamine + Lipid X <=> Lipid A disaccharide. UDP-2,3-bis(3-hydroxytetradecanoyl)glucosamine + Lipid X <=> UDP + Lipid A disaccharide (R04606, EC 2.4.1.182). Catalysed by lipid-A-disaccharide synthase: lpxB (OTERR_15550).
Step 6: Lipid A disaccharide <=> 2,3,2'3'-Tetrakis(3-hydroxytetradecanoyl)-D-glucosaminyl-1,6-beta-D-glucosamine 1,4'-bisphosphate. ATP + Lipid A disaccharide <=> ADP + 2,3,2'3'-Tetrakis(3-hydroxytetradecanoyl)-D-glucosaminyl-1,6-beta-D-glucosamine 1,4'-bisphosphate (R04657, EC 2.7.1.130). Catalysed by tetraacyldisaccharide 4'-kinase: lpxK (OTERR_21430).
